Valine, leucine, and isoleucine metabolism in Bifidobacterium pseudocatenulatum IPLA36007
Subsystem of AGORA2 Bifidobacterium pseudocatenulatum IPLA36007, a genome-scale metabolic model of Bifidobacterium pseudocatenulatum IPLA36007, version 2.01. It holds 20 reactions and 11 genes.

- (R)-2,3-Dihydroxy-3-methylpentanoate + NADP+ <=> (R)-3-Hydroxy-3-methyl-2-oxopentanoate + H+ + NADPH in the cytosol. (R)-2,3-Dihydroxy-3-methylpentanoate:NADP+ oxidoreductase (EC 1.1.1.86), encoded by AW18_RS04160 or AW18_RS04155.
- (S)-2-Aceto-2-hydroxybutanoate <=> (R)-3-Hydroxy-3-methyl-2-oxopentanoate in the cytosol. (S)-2-Aceto-2-hydroxybutanoate isomerase (EC 1.1.1.86, 5.4.99.3), encoded by AW18_RS04155 or AW18_RS04160.
- (R)-2,3-Dihydroxy-3-methylbutanoate => 3-methyl-2-oxobutanoate + H2O in the cytosol. dihydroxy-acid dehydratase (2,3-dihydroxy-3-methylbutanoate) (EC 4.2.1.9), encoded by AW18_RS06925.
- 3-Carboxy-3-hydroxy-4-methylpentanoate + CoA + H+ <=> 3-methyl-2-oxobutanoate + Acetyl-CoA + H2O in the cytosol. 3-methyl-2-oxobutanoate synthase (EC 2.3.3.13, 4.1.3.12), encoded by AW18_RS03700.
- 2-Oxoglutarate + L-valine <=> 3-methyl-2-oxobutanoate + L-glutamate in the cytosol. Valine Transaminase (EC 2.6.1.42, 2.6.1.6), encoded by AW18_RS05685.
- Pyruvate + L-valine <=> 3-methyl-2-oxobutanoate + L-alanine in the cytosol. Valine-pyruvate aminotransferase, reversible (EC 2.6.1.66), encoded by AW18_RS07625.
- 2-Oxoglutarate + L-isoleucine <=> 3-methyl-2-oxopentanoate + L-glutamate in the cytosol. Isoleucine Transaminase (EC 2.6.1.42), encoded by AW18_RS05685.
- 3-methyl-2-oxopentanoate + CoA + NAD+ => 2-methylbutanoyl-CoA(4-) + CO2 + NADH in the cytosol. 2-oxoisovalerate dehydrogenase (acylating; 3-methyl-2-oxopentanoate) (EC 1.2.1.25), no gene assigned.
- 2-Oxoglutarate + L-leucine <=> 4-methyl-2-oxopentanoate + L-glutamate in the cytosol. Leucine Transaminase (EC 2.6.1.42, 2.6.1.6, 2.6.1.67), encoded by AW18_RS05685.
- 4-methyl-2-oxopentanoate + CoA + NAD+ <=> CO2 + Isovaleryl-CoA + NADH in the cytosol. 2-oxoisovalerate dehydrogenase (acylating; 4-methyl-2-oxopentaoate) (EC 1.2.1.25), no gene assigned.
- (R)-2,3-Dihydroxy-3-methylpentanoate => 3-methyl-2-oxopentanoate + H2O in the cytosol. Dihydroxy-acid dehydratase (2,3-dihydroxy-3-methylpentanoate) (EC 4.2.1.9), encoded by AW18_RS06925.
- 3-Carboxy-2-hydroxy-4-methylpentanoate + NAD+ <=> 3-Carboxy-4-methyl-2-oxopentanoate + H+ + NADH in the cytosol. 3-isopropylmalate dehydrogenase (EC 1.1.1.85), encoded by AW18_RS00135.
- 3-Carboxy-2-hydroxy-4-methylpentanoate <=> 2-Isopropylmaleate + H2O in the cytosol. 3-isopropylmalate dehydratase (EC 4.2.1.33), encoded by AW18_RS03495 or AW18_RS03500 or (AW18_RS03500 and AW18_RS03495).
- 2-Isopropylmaleate + H2O <=> 3-Carboxy-3-hydroxy-4-methylpentanoate in the cytosol. 2-isopropylmalate hydratase (EC 4.2.1.33), encoded by AW18_RS03495 or AW18_RS03500 or (AW18_RS03500 and AW18_RS03495).
- (R)-2,3-Dihydroxy-3-methylbutanoate + NADP+ <=> (S)-2-Acetolactate + H+ + NADPH in the cytosol. ketol-acid reductoisomerase (2,3-dihydroxy-3-methylbutanoate) (EC 1.1.1.86), encoded by AW18_RS04160 or AW18_RS04155.
- (S)-2-Acetolactate + Thiamine diphosphate <=> Hydroxy ethyl Thiamin diphosphate + Pyruvate in the cytosol. 2-Acetolactate pyruvate-lyase (carboxylating) (EC 2.2.1.6), encoded by AW18_RS03325 and AW18_RS03330.
- 2-Oxobutanoate + Hydroxy ethyl Thiamin diphosphate <=> (S)-2-Aceto-2-hydroxybutanoate + Thiamine diphosphate in the cytosol. (S)-2-Aceto-2-hydroxybutanoate pyruvate-lyase (carboxylating) (EC 2.2.1.6), encoded by AW18_RS03325 and AW18_RS03330.
- H+ + Pyruvate + Thiamine diphosphate => CO2 + Hydroxy ethyl Thiamin diphosphate in the cytosol. pyruvatethiamin diphosphate acetaldehydetransferase (EC 2.2.1.6), encoded by AW18_RS03325 and AW18_RS03330.
- (S)-2-Acetolactate <=> 2-Oxo-3-hydroxyisovalerate in the cytosol. (S)-2-Acetolactate isomerase (EC 5.4.99.3, 1.1.1.86), encoded by AW18_RS04155 or AW18_RS04160.
- (R)-2,3-Dihydroxy-3-methylbutanoate + NADP+ <=> 2-Oxo-3-hydroxyisovalerate + H+ + NADPH in the cytosol. ketol-acid reductoisomerase (2,3-dihydroxy-3-methylbutanoate) (EC 1.1.1.86), encoded by AW18_RS04160 or AW18_RS04155.